One subsystem of AGORA 1.03 Coprococcus eutactus ATCC 27759, a genome-scale metabolic model of Coprococcus eutactus ATCC 27759: 10 reactions and 7 genes.

1. acyl-carrier protein synthase, EC 2.7.8.7
   apoprotein + CoA → acyl carrier protein + H+ + adenosine 3,5-bismonophosphate(4-)  (cytosol)

2. 3-methyl-2-oxobutanoate hydroxymethyltransferase, EC 2.1.2.11
   3-methyl-2-oxobutanoate + H2O + 5,10-Methylenetetrahydrofolate → 2-Dehydropantoate + 5,6,7,8-Tetrahydrofolate  (cytosol)
   Genes: 411474.6.peg.249

3. 2 dehydropantoate 2 reductase
   2-Dehydropantoate + H+ + NADPH ⇌ NADP+ + (R)-Pantoate  (cytosol)
   Genes: 411474.6.peg.1086

4. pantothenate synthase, EC 6.3.2.1
   beta-alanine + ATP + (R)-Pantoate → AMP + H+ + (R)-Pantothenate + Diphosphate  (cytosol)
   Genes: 411474.6.peg.248

5. Pantothenate Kinase, EC 2.7.1.33
   ATP + (R)-Pantothenate → D-4-Phosphopantothenate + ADP + H+  (cytosol)
   Genes: 411474.6.peg.491

6. Phosphopantothenate-Cysteine Ligase, EC 6.3.2, 6.3.2.5
   D-4-Phosphopantothenate + ATP + L-cysteine → N-((R)-4-Phosphopantothenoyl)-L-cysteine + AMP + H+ + Diphosphate  (cytosol)
   Genes: 411474.6.peg.247

7. Phosphopantothenoylcysteine Decarboxylase, EC 4.1.1.36
   N-((R)-4-Phosphopantothenoyl)-L-cysteine + H+ → CO2 + Pantetheine 4-phosphate  (cytosol)
   Genes: 411474.6.peg.247

8. Phosphopantetheine Adenylyltransferase (Ec 2.7.7.3)
   ATP + H+ + Pantetheine 4-phosphate → Dephospho-CoA + Diphosphate  (cytosol)
   Genes: 411474.6.peg.1222

9. Dephospho Coenzyme A Kinase, EC 2.7.1.24
   ATP + Dephospho-CoA → ADP + CoA + H+  (cytosol)
   Genes: 411474.6.peg.1090

10. (R)-4-Phosphopantothenate:L-Cysteine Ligase Ec:6.3.2.5
   D-4-Phosphopantothenate + CTP + L-cysteine → N-((R)-4-Phosphopantothenoyl)-L-cysteine + CMP + H+ + Diphosphate  (cytosol)
   Genes: 411474.6.peg.247

Subsystem: CoA synthesis